Pathway: Metabolic pathways - Corynebacterium diphtheriae HC02 (part 3 of 5)
KEGG pathway cde01100
Organism: Corynebacterium diphtheriae HC02 (Prokaryotes > Bacteria > Actinomycetota > Corynebacterium)
Derived from the reference map by orthology, which does not show that the pathway is active here.

Proline biosynthesis, glutamate => proline (module M00015, complete in this genome)
(4) (S)-1-Pyrroline-5-carboxylate <=> L-Proline. L-Proline + NADP+ <=> (S)-1-Pyrroline-5-carboxylate + NADPH + H+ (R01251, EC 1.5.1.2). Catalysed by pyrroline-5-carboxylate reductase: proC (CDHC02_0344).

Propanoyl-CoA metabolism, propanoyl-CoA => succinyl-CoA (module M00741, complete in this genome)
(1) Propanoyl-CoA <=> (S)-Methylmalonyl-CoA. ATP + Propanoyl-CoA + HCO3- <=> ADP + Orthophosphate + (S)-Methylmalonyl-CoA (R01859, EC 6.4.1.3). Catalysed by acetyl-CoA/propionyl-CoA/long-chain acyl-CoA carboxylase, biotin carboxylase, biotin carboxyl carrier protein: accBC; propionyl-CoA/long-chain acyl-CoA carboxylase carboxyl transferase subunit: accD1, pccB1; acyl-CoA carboxylase epsilon subunit: CDHC02_0603.
(2) (S)-Methylmalonyl-CoA <=> (R)-Methylmalonyl-CoA. (R)-Methylmalonyl-CoA <=> (S)-Methylmalonyl-CoA (R02765, EC 5.1.99.1). Catalysed by methylmalonyl-CoA/ethylmalonyl-CoA epimerase: CDHC02_0964.
(3) (R)-Methylmalonyl-CoA <=> Succinyl-CoA (R00833, EC 5.4.99.2). Catalysed by methylmalonyl-CoA mutase: sbm (CDHC02_1180), CDHC02_1181.

Betaine biosynthesis, choline => betaine (module M00555, complete in this genome)
(1) Choline <=> Betaine aldehyde. Choline + Acceptor <=> Betaine aldehyde + Reduced acceptor (R01025, EC 1.1.99.1). Catalysed by choline dehydrogenase: betA (CDHC02_2086).
(2) Betaine aldehyde <=> Betaine. Betaine aldehyde + NAD+ + H2O <=> Betaine + NADH + 2 H+ (R02565, EC 1.2.1.8). Catalysed by betaine-aldehyde dehydrogenase: gbsA (CDHC02_2084). Alternatively: Betaine aldehyde + NADP+ + H2O <=> Betaine + NADPH + 2 H+ (R02566, EC 1.2.1.8). Catalysed by betaine-aldehyde dehydrogenase: gbsA.

Arginine biosynthesis, ornithine => arginine (module M00844, complete in this genome)
(1) Carbamoyl phosphate + L-Ornithine <=> L-Citrulline. Carbamoyl phosphate + L-Ornithine <=> Orthophosphate + L-Citrulline (R01398, EC 2.1.3.3). Catalysed by ornithine carbamoyltransferase: argF (CDHC02_1080).
(2) L-Citrulline + L-Aspartate <=> N-(L-Arginino)succinate. ATP + L-Citrulline + L-Aspartate <=> AMP + Diphosphate + N-(L-Arginino)succinate (R01954, EC 6.3.4.5). Catalysed by argininosuccinate synthase: argG (CDHC02_1082).
(3) N-(L-Arginino)succinate <=> L-Arginine + Fumarate. N-(L-Arginino)succinate <=> Fumarate + L-Arginine (R01086, EC 4.3.2.1). Catalysed by argininosuccinate lyase: argH (CDHC02_1083).

GDP-Man biosynthesis, Fru-6P => GDP-Man (module M01000, complete in this genome)
(1) D-Fructose 6-phosphate <=> D-Mannose 6-phosphate. D-Mannose 6-phosphate <=> D-Fructose 6-phosphate (R00772, EC 5.3.1.8). Catalysed by mannose-6-phosphate isomerase: manA (CDHC02_0632).
(2) D-Mannose 6-phosphate <=> D-Mannose 1-phosphate (R01818, EC 5.4.2.8). Catalysed by phosphomannomutase: pmmB (CDHC02_0227), pmmA (CDHC02_0630).
(3) D-Mannose 1-phosphate <=> GDP-mannose. GTP + D-Mannose 1-phosphate <=> Diphosphate + GDP-mannose (R00885, EC 2.7.7.13). Catalysed by mannose-1-phosphate guanylyltransferase: CDHC02_0626.

Cysteine biosynthesis, serine => cysteine (module M00021, complete in this genome)
(1) L-Serine <=> O-Acetyl-L-serine. L-Serine + Acetyl-CoA <=> O-Acetyl-L-serine + CoA (R00586, EC 2.3.1.30). Catalysed by serine O-acetyltransferase: cysE (CDHC02_1795).
(2) O-Acetyl-L-serine + Hydrogen sulfide <=> L-Cysteine. O-Acetyl-L-serine + Hydrogen sulfide <=> L-Cysteine + Acetate (R00897, EC 2.5.1.47). Catalysed by cysteine synthase: cysK (CDHC02_1794).

Phosphate acetyltransferase-acetate kinase pathway, acetyl-CoA => acetate (module M00579, complete in this genome)
(1) Acetyl-CoA <=> Acetyl phosphate. Acetyl-CoA + Orthophosphate <=> CoA + Acetyl phosphate (R00230, EC 2.3.1.8). Catalysed by phosphate acetyltransferase: pta (CDHC02_1957).
(2) Acetyl phosphate <=> Acetate. ATP + Acetate <=> ADP + Acetyl phosphate (R00315, EC 2.7.2.1). Catalysed by acetate kinase: ackA (CDHC02_1956).

Glycogen degradation, glycogen => glucose-6P (module M00855, complete in this genome)
(1) Starch <=> D-Glucose 1-phosphate. Starch + Orthophosphate <=> Amylose + D-Glucose 1-phosphate (R02111, EC 2.4.1.1). Catalysed by glycogen phosphorylase: glgP (CDHC02_1439); 4-alpha-glucanotransferase: malQ (CDHC02_1596); pullulanase: CDHC02_0809.
(2) D-Glucose 1-phosphate <=> D-Glucose 6-phosphate (R08639, EC 5.4.2.2). Catalysed by phosphoglucomutase: pgm.

Tetrahydrofolate biosynthesis, GTP => THF (module M00126, partly present)
(1) GTP <=> Formamidopyrimidine nucleoside triphosphate. GTP + H2O <=> Formamidopyrimidine nucleoside triphosphate (R00428, EC 3.5.4.16). Catalysed by GTP cyclohydrolase IA: folE (CDHC02_1887).
(2) Formamidopyrimidine nucleoside triphosphate <=> 2,5-Diaminopyrimidine nucleoside triphosphate. Formamidopyrimidine nucleoside triphosphate + H2O <=> 2,5-Diaminopyrimidine nucleoside triphosphate + Formate (R05046, EC 3.5.4.16). Catalysed by GTP cyclohydrolase IA: folE.
(3) 2,5-Diaminopyrimidine nucleoside triphosphate <=> 2,5-Diamino-6-(5'-triphosphoryl-3',4'-trihydroxy-2'-oxopentyl)-amino-4-oxopyrimidine (R05048, EC 3.5.4.16). Catalysed by GTP cyclohydrolase IA: folE.
(4) 2,5-Diamino-6-(5'-triphosphoryl-3',4'-trihydroxy-2'-oxopentyl)-amino-4-oxopyrimidine <=> 7,8-Dihydroneopterin 3'-triphosphate. 7,8-Dihydroneopterin 3'-triphosphate + H2O <=> 2,5-Diamino-6-(5'-triphosphoryl-3',4'-trihydroxy-2'-oxopentyl)-amino-4-oxopyrimidine (R04639, EC 3.5.4.16). Catalysed by GTP cyclohydrolase IA: folE.
(5) 7,8-Dihydroneopterin 3'-triphosphate <=> Dihydroneopterin phosphate. Reaction R04638. No gene is listed for this step.
(6) Dihydroneopterin phosphate <=> 7,8-Dihydroneopterin. Reaction R04621. No gene is listed for this step.
(7) 7,8-Dihydroneopterin <=> 6-(Hydroxymethyl)-7,8-dihydropterin. 7,8-Dihydroneopterin <=> Glycolaldehyde + 6-(Hydroxymethyl)-7,8-dihydropterin (R03504, EC 4.1.2.25). Catalysed by 7,8-dihydroneopterin aldolase/epimerase/oxygenase: folX (CDHC02_1884).
(8) 6-(Hydroxymethyl)-7,8-dihydropterin <=> 6-Hydroxymethyl-7,8-dihydropterin diphosphate. ATP + 6-(Hydroxymethyl)-7,8-dihydropterin <=> AMP + 6-Hydroxymethyl-7,8-dihydropterin diphosphate (R03503, EC 2.7.6.3). Catalysed by 2-amino-4-hydroxy-6-hydroxymethyldihydropteridine diphosphokinase: folK (CDHC02_1883).
(9) From the product of step 7: 6-(Hydroxymethyl)-7,8-dihydropterin <=> Dihydropteroate. 6-(Hydroxymethyl)-7,8-dihydropterin + 4-Aminobenzoate <=> Dihydropteroate + H2O (R03066, EC 2.5.1.15). Catalysed by dihydropteroate synthase: CDHC02_1885.
(10) From the product of step 8: 6-Hydroxymethyl-7,8-dihydropterin diphosphate <=> Dihydropteroate. 6-Hydroxymethyl-7,8-dihydropterin diphosphate + 4-Aminobenzoate <=> Diphosphate + Dihydropteroate (R03067, EC 2.5.1.15). Catalysed by dihydropteroate synthase: CDHC02_1885.
(11) Dihydropteroate <=> Dihydrofolate. ATP + Dihydropteroate + L-Glutamate <=> ADP + Orthophosphate + Dihydrofolate (R02237, EC 6.3.2.12, 6.3.2.17). Catalysed by dihydrofolate synthase / folylpolyglutamate synthase: folC (CDHC02_1713).
(12) Dihydrofolate <=> Tetrahydrofolate. Tetrahydrofolate + NAD+ <=> Dihydrofolate + NADH + H+ (R00936, EC 1.5.1.3). Catalysed by dihydrofolate reductase: CDHC02_0738. Alternatively: Tetrahydrofolate + NADP+ <=> Dihydrofolate + NADPH + H+ (R00939, EC 1.5.1.3). Catalysed by dihydrofolate reductase: CDHC02_0738.

Cobalamin biosynthesis, aerobic, uroporphyrinogen III => precorrin 2 => cobyrinate a,c-diamide (module M00925, partly present)
(1) Uroporphyrinogen III <=> Precorrin 2. 2 S-Adenosyl-L-methionine + Uroporphyrinogen III <=> 2 S-Adenosyl-L-homocysteine + Precorrin 2 (R03194, EC 2.1.1.107). Catalysed by uroporphyrin-III C-methyltransferase: CDHC02_1382; uroporphyrinogen III methyltransferase / synthase: hemD.
(2) Precorrin 2 <=> Precorrin 3A. S-Adenosyl-L-methionine + Precorrin 2 <=> S-Adenosyl-L-homocysteine + Precorrin 3A + H+ (R03948, EC 2.1.1.130). Catalysed by precorrin-2 C20-methyltransferase / precorrin-3B C17-methyltransferase: cobIJ (CDHC02_1141).
(3) Precorrin 3A <=> Precorrin 3B. Precorrin 3A + Oxygen + NADH + H+ <=> Precorrin 3B + NAD+ + H2O (R05217, EC 1.14.13.83). Catalysed by precorrin-3B synthase: CDHC02_1139.
(4) Precorrin 3B <=> Precorrin 4. S-Adenosyl-L-methionine + Precorrin 3B <=> S-Adenosyl-L-homocysteine + Precorrin 4 (R05180, EC 2.1.1.131). Catalysed by precorrin-2 C20-methyltransferase / precorrin-3B C17-methyltransferase: cobIJ.
(5) Precorrin 4 <=> Precorrin 5. S-Adenosyl-L-methionine + Precorrin 4 <=> S-Adenosyl-L-homocysteine + Precorrin 5 (R05181, EC 2.1.1.133). Catalysed by precorrin-4/cobalt-precorrin-4 C11-methyltransferase: cobM (CDHC02_1143).
(6) Precorrin 5 <=> Precorrin 6X. Precorrin 6X + Acetate + S-Adenosyl-L-homocysteine <=> Precorrin 5 + S-Adenosyl-L-methionine + H2O (R05219, EC 2.1.1.152). Catalysed by precorrin-6A synthase: CDHC02_0736.
(7) Precorrin 6X <=> Precorrin 6Y. Precorrin 6Y + NADP+ <=> Precorrin 6X + NADPH + H+ (R05150, EC 1.3.1.54). Catalysed by precorrin-6A/cobalt-precorrin-6A reductase: cobK (CDHC02_1142).
(8) Precorrin 6Y <=> Precorrin 8X. 2 S-Adenosyl-L-methionine + Precorrin 6Y <=> 2 S-Adenosyl-L-homocysteine + Precorrin 8X + CO2 (R05149, EC 2.1.1.132). Catalysed by precorrin-6B C5,15-methyltransferase / cobalt-precorrin-6B C5,C15-methyltransferase: cobL (CDHC02_1144).
(9) Precorrin 8X <=> Hydrogenobyrinate (R05177, EC 5.4.99.61). Catalysed by precorrin-8X/cobalt-precorrin-8 methylmutase: cobH (CDHC02_1140).
(10) Hydrogenobyrinate <=> Hydrogenobyrinate a,c diamide. Hydrogenobyrinate + 2 L-Glutamine + 2 ATP + 2 H2O <=> Hydrogenobyrinate a,c diamide + 2 Orthophosphate + 2 L-Glutamate + 2 ADP (R05224, EC 6.3.5.9). Catalysed by cobyrinic acid a,c-diamide synthase: CDHC02_1385.
(11) Hydrogenobyrinate a,c diamide <=> Cob(II)yrinate a,c diamide. Hydrogenobyrinate a,c diamide + Cobalt ion + ATP + H2O <=> Cob(II)yrinate a,c diamide + Orthophosphate + ADP + H+ (R05227, EC 6.6.1.2). Catalysed by cobaltochelatase CobN: cobN (CDHC02_1138).

Heme biosynthesis, plants and bacteria, glutamate => heme (module M00121, partly present)
(1) L-Glutamate <=> L-Glutamyl-tRNA(Glu). tRNA(Glu) + L-Glutamate + ATP <=> L-Glutamyl-tRNA(Glu) + Diphosphate + AMP (R05578, EC 6.1.1.17). Catalysed by glutamyl-tRNA synthetase: gltX (CDHC02_0205), gltS (CDHC02_1022).
(2) L-Glutamyl-tRNA(Glu) <=> (S)-4-Amino-5-oxopentanoate. Reaction R04109 (hemA), as in step 1 of module M00926.
(3) (S)-4-Amino-5-oxopentanoate <=> 5-Aminolevulinate. Reaction R02272 (hemL), as in step 2 of module M00926.
(4) 5-Aminolevulinate <=> Porphobilinogen. Reaction R00036 (hemB), as in step 3 of module M00926.
(5) Porphobilinogen <=> Hydroxymethylbilane. Reaction R00084 (hemC), as in step 4 of module M00926.
(6) Hydroxymethylbilane <=> Uroporphyrinogen III. Reaction R03165 (hemD), as in step 5 of module M00926.
(7) Uroporphyrinogen III <=> Coproporphyrinogen III. Reaction R03197 (hemE), as in step 6 of module M00926.
(8) Coproporphyrinogen III <=> Protoporphyrinogen IX. Reaction R03220 or R06895. No gene is listed for this step.
(9) Protoporphyrinogen IX <=> Protoporphyrin. Protoporphyrinogen IX + 3 Oxygen <=> Protoporphyrin + 3 Hydrogen peroxide (R03222, EC 1.3.3.4). Catalysed by protoporphyrinogen/coproporphyrinogen III oxidase: hemG.
(10) Protoporphyrin <=> Heme. Protoporphyrin + Fe2+ <=> Heme + 2 H+ (R00310, EC 4.98.1.1). Catalysed by protoporphyrin/coproporphyrin ferrochelatase: hemH.

Riboflavin biosynthesis, plants and bacteria, GTP => riboflavin/FMN/FAD (module M00125, partly present)
(1) GTP <=> 2,5-Diamino-6-(5-phospho-D-ribosylamino)pyrimidin-4(3H)-one. GTP + 4 H2O <=> Formate + 2,5-Diamino-6-(5-phospho-D-ribosylamino)pyrimidin-4(3H)-one + 2 Orthophosphate (R00425, EC 3.5.4.25). Catalysed by 3,4-dihydroxy 2-butanone 4-phosphate synthase / GTP cyclohydrolase II: ribA (CDHC02_1223).
(2) 2,5-Diamino-6-(5-phospho-D-ribosylamino)pyrimidin-4(3H)-one <=> 5-Amino-6-(5'-phosphoribosylamino)uracil. 2,5-Diamino-6-(5-phospho-D-ribosylamino)pyrimidin-4(3H)-one + H2O <=> 5-Amino-6-(5'-phosphoribosylamino)uracil + Ammonia (R03459, EC 3.5.4.26). Catalysed by diaminohydroxyphosphoribosylaminopyrimidine deaminase / 5-amino-6-(5-phosphoribosylamino)uracil reductase: ribD (CDHC02_1225).
(3) 5-Amino-6-(5'-phosphoribosylamino)uracil <=> 5-Amino-6-(5'-phospho-D-ribitylamino)uracil. 5-Amino-6-(5'-phospho-D-ribitylamino)uracil + NADP+ <=> 5-Amino-6-(5'-phosphoribosylamino)uracil + NADPH + H+ (R03458, EC 1.1.1.193). Catalysed by diaminohydroxyphosphoribosylaminopyrimidine deaminase / 5-amino-6-(5-phosphoribosylamino)uracil reductase: ribD.
(4) 5-Amino-6-(5'-phospho-D-ribitylamino)uracil <=> 5-Amino-6-(1-D-ribitylamino)uracil. Reaction R07280. No gene is listed for this step.
(5) New starting compound: D-Ribulose 5-phosphate <=> L-3,4-Dihydroxybutan-2-one 4-phosphate. D-Ribulose 5-phosphate <=> L-3,4-Dihydroxybutan-2-one 4-phosphate + Formate (R07281, EC 4.1.99.12). Catalysed by 3,4-dihydroxy 2-butanone 4-phosphate synthase / GTP cyclohydrolase II: ribA.
(6) 5-Amino-6-(1-D-ribitylamino)uracil + L-3,4-Dihydroxybutan-2-one 4-phosphate <=> 6,7-Dimethyl-8-(D-ribityl)lumazine. 5-Amino-6-(1-D-ribitylamino)uracil + L-3,4-Dihydroxybutan-2-one 4-phosphate <=> 6,7-Dimethyl-8-(D-ribityl)lumazine + 2 H2O + Orthophosphate (R04457, EC 2.5.1.78). Catalysed by 6,7-dimethyl-8-ribityllumazine synthase: ribH (CDHC02_1222).
(7) 6,7-Dimethyl-8-(D-ribityl)lumazine <=> Riboflavin. 2 6,7-Dimethyl-8-(D-ribityl)lumazine <=> Riboflavin + 5-Amino-6-(1-D-ribitylamino)uracil (R00066, EC 2.5.1.9). Catalysed by riboflavin synthase: ribE (CDHC02_1224).
(8) Riboflavin <=> FMN. ATP + Riboflavin <=> ADP + FMN (R00549, EC 2.7.1.26). Catalysed by riboflavin kinase / FMN adenylyltransferase: CDHC02_1368.
(9) FMN <=> FAD. ATP + FMN <=> Diphosphate + FAD (R00161, EC 2.7.7.2). Catalysed by riboflavin kinase / FMN adenylyltransferase: CDHC02_1368.

Methionine biosynthesis, aspartate => homoserine => methionine (module M00017, partly present)
(1) L-Aspartate <=> 4-Phospho-L-aspartate. Reaction R00480 (lysC), as in step 1 of module M00016.
(2) 4-Phospho-L-aspartate <=> L-Aspartate 4-semialdehyde. Reaction R02291 (CDHC02_0232), as in step 2 of module M00016.
(3) L-Aspartate 4-semialdehyde <=> L-Homoserine. Reaction R01773 (hom), as in step 3 of module M00018. Alternatively: Reaction R01775 (hom), as in step 3 of module M00018.
(4) L-Homoserine <=> O-Succinyl-L-homoserine. Succinyl-CoA + L-Homoserine <=> CoA + O-Succinyl-L-homoserine (R01777, EC 2.3.1.46). Catalysed by homoserine O-acetyltransferase/O-succinyltransferase: metX (CDHC02_0569).
(5) O-Succinyl-L-homoserine <=> L-Cystathionine. Reaction R03260. No gene is listed for this step.
(6) From the product of step 3: L-Homoserine <=> O-Phospho-L-homoserine. Reaction R01771 (thrB), as in step 4 of module M00018.
(7) O-Phospho-L-homoserine <=> L-Cystathionine. Reaction R13363. No gene is listed for this step.
(8) L-Cystathionine <=> L-Homocysteine. L-Cystathionine + H2O <=> L-Homocysteine + Ammonia + Pyruvate (R01286, EC 4.4.1.13). Catalysed by cysteine-S-conjugate beta-lyase: aecD (CDHC02_1606).
(9) L-Homocysteine <=> L-Methionine. 5-Methyltetrahydrofolate + L-Homocysteine <=> Tetrahydrofolate + L-Methionine (R00946, EC 2.1.1.13). Catalysed by 5-methyltetrahydrofolate--homocysteine methyltransferase: metH (CDHC02_1167).

Reductive citrate cycle (Arnon-Buchanan cycle) (module M00173, partly present)
(1) Acetyl-CoA <=> Pyruvate. Reaction R01196 or R10866. No gene is listed for this step.
(2) Pyruvate <=> Phosphoenolpyruvate. Reaction R00199 or R00206. No gene is listed for this step.
(3) Phosphoenolpyruvate <=> Oxaloacetate. Orthophosphate + Oxaloacetate <=> H2O + Phosphoenolpyruvate + CO2 (R00345, EC 4.1.1.31). Catalysed by phosphoenolpyruvate carboxylase: ppc (CDHC02_1032).
* Alternative to steps 2-3: Pyruvate <=> Oxaloacetate. ATP + Pyruvate + HCO3- <=> ADP + Orthophosphate + Oxaloacetate (R00344, EC 6.4.1.1). Catalysed by pyruvate carboxylase: pyc (CDHC02_0592).
(4) Oxaloacetate <=> (S)-Malate. Reaction R00342 (mdh), as in step 10 of module M00009.
(5) (S)-Malate <=> Fumarate. Reaction R01082 (fum), as in step 9 of module M00009.
(6) Fumarate <=> Succinate. Reaction R02164 (sdhA, sdhC, sdhB), as in step 8 of module M00009.
(7) Succinate <=> Succinyl-CoA. Reaction R00405. No gene is listed for this step.
(8) Succinyl-CoA <=> 2-Oxoglutarate. Reaction R01197. No gene is listed for this step.
(9) 2-Oxoglutarate <=> Isocitrate. Reaction R00267 (icd), as in step 3 of module M00009.
(10) Isocitrate <=> cis-Aconitate. Reaction R01900 (acn), as in step 2 of module M00009.
(11) cis-Aconitate <=> Citrate. Reaction R01325 (acn), as in step 2 of module M00009.
(12) Citrate <=> (3S)-Citryl-CoA. Reaction R01322. No gene is listed for this step.
(13) (3S)-Citryl-CoA <=> Oxaloacetate + Acetyl-CoA. Reaction R00354. No gene is listed for this step.

Menaquinone biosynthesis, chorismate (+ polyprenyl-PP) => menaquinol (module M00116, partly present)
(1) Chorismate <=> Isochorismate (R01717, EC 5.4.4.2). Catalysed by isochorismate synthase: menF (CDHC02_1021).
(2) Isochorismate <=> 2-Succinyl-5-enolpyruvyl-6-hydroxy-3-cyclohexene-1-carboxylate. Isochorismate + 2-Oxoglutarate <=> 2-Succinyl-5-enolpyruvyl-6-hydroxy-3-cyclohexene-1-carboxylate + CO2 (R08165, EC 2.2.1.9). Catalysed by 2-succinyl-5-enolpyruvyl-6-hydroxy-3-cyclohexene-1-carboxylate synthase: menD (CDHC02_0373).
(3) 2-Succinyl-5-enolpyruvyl-6-hydroxy-3-cyclohexene-1-carboxylate <=> (1R,6R)-6-Hydroxy-2-succinylcyclohexa-2,4-diene-1-carboxylate. Reaction R08166. No gene is listed for this step.
(4) (1R,6R)-6-Hydroxy-2-succinylcyclohexa-2,4-diene-1-carboxylate <=> 2-Succinylbenzoate. 2-Succinylbenzoate + H2O <=> (1R,6R)-6-Hydroxy-2-succinylcyclohexa-2,4-diene-1-carboxylate (R04031, EC 4.2.1.113). Catalysed by o-succinylbenzoate synthase: menC (CDHC02_0372).
(5) 2-Succinylbenzoate <=> 2-Succinylbenzoyl-CoA. ATP + 2-Succinylbenzoate + CoA <=> AMP + Diphosphate + 2-Succinylbenzoyl-CoA (R04030, EC 6.2.1.26). Catalysed by o-succinylbenzoate---CoA ligase: CDHC02_0370.
(6) 2-Succinylbenzoyl-CoA <=> 1,4-Dihydroxy-2-naphthoyl-CoA. 2-Succinylbenzoyl-CoA <=> 1,4-Dihydroxy-2-naphthoyl-CoA + H2O (R07263, EC 4.1.3.36). Catalysed by naphthoate synthase: menB (CDHC02_0371).
(7) 1,4-Dihydroxy-2-naphthoyl-CoA <=> 1,4-Dihydroxy-2-naphthoate. Reaction R07262. No gene is listed for this step.
(8) 1,4-Dihydroxy-2-naphthoate + all-trans-Polyprenyl diphosphate <=> Demethylmenaquinol. all-trans-Polyprenyl diphosphate + 1,4-Dihydroxy-2-naphthoate <=> Demethylmenaquinol + Diphosphate + CO2 (R10757, EC 2.5.1.74). Catalysed by 1,4-dihydroxy-2-naphthoate polyprenyltransferase: menA (CDHC02_0368).
(9) Demethylmenaquinol <=> Menaquinol. Demethylmenaquinol + S-Adenosyl-L-methionine <=> Menaquinol + S-Adenosyl-L-homocysteine (R09736, EC 2.1.1.163). Catalysed by demethylmenaquinone methyltransferase / 2-methoxy-6-polyprenyl-1,4-benzoquinol methylase: ubiE (CDHC02_0375).

De novo pyrimidine biosynthesis, glutamine (+ PRPP) => UMP (module M00051, partly present)
(1) L-Glutamine <=> Carbamoyl phosphate. 2 ATP + L-Glutamine + HCO3- + H2O <=> 2 ADP + Orthophosphate + L-Glutamate + Carbamoyl phosphate (R00575, EC 6.3.5.5). Catalysed by carbamoyl-phosphate synthase large subunit: carB (CDHC02_1237); carbamoyl-phosphate synthase small subunit: carA (CDHC02_1238).
(2) Carbamoyl phosphate <=> N-Carbamoyl-L-aspartate. Carbamoyl phosphate + L-Aspartate <=> Orthophosphate + N-Carbamoyl-L-aspartate (R01397, EC 2.1.3.2). Catalysed by aspartate carbamoyltransferase catalytic subunit: pyrB (CDHC02_1240).
(3) N-Carbamoyl-L-aspartate <=> (S)-Dihydroorotate. (S)-Dihydroorotate + H2O <=> N-Carbamoyl-L-aspartate (R01993, EC 3.5.2.3). Catalysed by dihydroorotase: pyrC (CDHC02_1239).
(4) (S)-Dihydroorotate <=> Orotate. (S)-Dihydroorotate + Quinone <=> Orotate + Hydroquinone (R01868, EC 1.3.5.2). Catalysed by dihydroorotate dehydrogenase: pyrD (CDHC02_1172).
(5) Orotate + 5-Phospho-alpha-D-ribose 1-diphosphate <=> Orotidine 5'-phosphate. Orotidine 5'-phosphate + Diphosphate <=> Orotate + 5-Phospho-alpha-D-ribose 1-diphosphate (R01870, EC 2.4.2.10). Catalysed by orotate phosphoribosyltransferase: pyrE (CDHC02_1993).
(6) Orotidine 5'-phosphate <=> UMP. Orotidine 5'-phosphate <=> UMP + CO2 (R00965, EC 4.1.1.23). Catalysed by orotidine-5'-phosphate decarboxylase: pyrF (CDHC02_1236).

Thiamine biosynthesis, prokaryotes, AIR (+ DXP/glycine) => TMP/TPP (module M00895, partly present)
(1) Sulfur-carrier protein <=> Adenylyl-[sulfur-carrier protein]. Reaction R07459. No gene is listed for this step.
(2) Adenylyl-[sulfur-carrier protein] <=> Thiocarboxy-[sulfur-carrier protein]. Reaction R07461. No gene is listed for this step.
(3) New starting compound: Glycine <=> Iminoglycine. Glycine + Oxygen <=> Iminoglycine + Hydrogen peroxide (R07463, EC 1.4.3.19). Catalysed by glycine oxidase: thiO (CDHC02_0032).
(4) 1-Deoxy-D-xylulose 5-phosphate + Iminoglycine + Thiocarboxy-[sulfur-carrier protein] <=> 2-[(2R,5Z)-2-Carboxy-4-methylthiazol-5(2H)-ylidene]ethyl phosphate. 1-Deoxy-D-xylulose 5-phosphate + Iminoglycine + Thiocarboxy-[sulfur-carrier protein] <=> 2-[(2R,5Z)-2-Carboxy-4-methylthiazol-5(2H)-ylidene]ethyl phosphate + Sulfur-carrier protein + 2 H2O (R10247, EC 2.8.1.10). Catalysed by thiazole synthase: thiG (CDHC02_0033).
(5) 2-[(2R,5Z)-2-Carboxy-4-methylthiazol-5(2H)-ylidene]ethyl phosphate <=> 2-(2-Carboxy-4-methylthiazol-5-yl)ethyl phosphate. Reaction R09977. No gene is listed for this step.
(6) New starting compound: Aminoimidazole ribotide <=> 4-Amino-2-methyl-5-(phosphooxymethyl)pyrimidine. Aminoimidazole ribotide + S-Adenosyl-L-methionine <=> 4-Amino-2-methyl-5-(phosphooxymethyl)pyrimidine + 5'-Deoxyadenosine + L-Methionine + Formate + CO (R03472, EC 4.1.99.17). Catalysed by phosphomethylpyrimidine synthase: thiC (CDHC02_0030).
(7) 4-Amino-2-methyl-5-(phosphooxymethyl)pyrimidine <=> 4-Amino-5-hydroxymethyl-2-methylpyrimidine diphosphate. ATP + 4-Amino-2-methyl-5-(phosphooxymethyl)pyrimidine <=> ADP + 4-Amino-5-hydroxymethyl-2-methylpyrimidine diphosphate (R04509, EC 2.7.4.7). Catalysed by hydroxymethylpyrimidine/phosphomethylpyrimidine kinase: thiD (CDHC02_0035).
(8) 4-Amino-5-hydroxymethyl-2-methylpyrimidine diphosphate + 2-(2-Carboxy-4-methylthiazol-5-yl)ethyl phosphate <=> Thiamin monophosphate. 4-Amino-5-hydroxymethyl-2-methylpyrimidine diphosphate + 2-(2-Carboxy-4-methylthiazol-5-yl)ethyl phosphate <=> Thiamin monophosphate + Diphosphate + CO2 (R10712, EC 2.5.1.3). Catalysed by thiamine-phosphate pyrophosphorylase: thiE (CDHC02_0031).
(9) Thiamin monophosphate <=> Thiamin diphosphate. ATP + Thiamin monophosphate <=> ADP + Thiamin diphosphate (R00617, EC 2.7.4.16). Catalysed by thiamine-monophosphate kinase: thiL (CDHC02_1043).

Fatty acid biosynthesis, initiation (module M00082, partly present)
(1) Acetyl-CoA <=> Malonyl-CoA. ATP + Acetyl-CoA + HCO3- <=> ADP + Orthophosphate + Malonyl-CoA (R00742, EC 6.4.1.2). Catalysed by acetyl-CoA/propionyl-CoA/long-chain acyl-CoA carboxylase, biotin carboxylase, biotin carboxyl carrier protein: accBC.
(2) Malonyl-CoA <=> Malonyl-[acyl-carrier protein]. Malonyl-CoA + Acyl-carrier protein <=> CoA + Malonyl-[acyl-carrier protein] (R01626, EC 2.3.1.-). Catalysed by fatty acid synthase, bacteria type: fas.
(3) From the substrate of step 1: Acetyl-CoA <=> Acetyl-[acyl-carrier protein]. Acetyl-CoA + Acyl-carrier protein <=> CoA + Acetyl-[acyl-carrier protein] (R01624, EC 2.3.1.-). Catalysed by fatty acid synthase, bacteria type: fas.
(4) Acetyl-[acyl-carrier protein] + Malonyl-[acyl-carrier protein] <=> Acetoacetyl-[acp]. Reaction R04355 (fas), as in step 1 of module M00083.
* Alternative to steps 3-4: Acetyl-CoA + Malonyl-[acyl-carrier protein] <=> Acetoacetyl-[acp]. Acetyl-CoA + Malonyl-[acyl-carrier protein] <=> Acetoacetyl-[acp] + CoA + CO2 (R10707, EC 2.3.1.180). Catalysed by 3-oxoacyl-[acyl-carrier-protein] synthase III: fabH (CDHC02_1703).

Pantothenate biosynthesis, valine/L-aspartate => pantothenate (module M00119, partly present)
(1) L-Valine <=> 3-Methyl-2-oxobutanoic acid. Reaction R01214 (ilvE), as in step 5 of module M00019.
(2) 3-Methyl-2-oxobutanoic acid <=> 2-Dehydropantoate. 5,10-Methylenetetrahydrofolate + 3-Methyl-2-oxobutanoic acid + H2O <=> Tetrahydrofolate + 2-Dehydropantoate (R01226, EC 2.1.2.11). Catalysed by 3-methyl-2-oxobutanoate hydroxymethyltransferase: panB (CDHC02_2222).
(3) 2-Dehydropantoate <=> (R)-Pantoate. (R)-Pantoate + NADP+ <=> 2-Dehydropantoate + NADPH + H+ (R02472, EC 1.1.1.169). Catalysed by 2-dehydropantoate 2-reductase: CDHC02_0855.
(4) New starting compound: L-Aspartate <=> beta-Alanine. Reaction R00489. No gene is listed for this step.
(5) (R)-Pantoate + beta-Alanine <=> Pantothenate. ATP + (R)-Pantoate + beta-Alanine <=> AMP + Diphosphate + Pantothenate (R02473, EC 6.3.2.1). Catalysed by pantoate--beta-alanine ligase: panC1 (CDHC02_1879), panC2 (CDHC02_2221).

Denitrification, nitrate => nitrogen (module M00529, partly present)
(1) Nitrate <=> Nitrite. Nitrite + Acceptor + H2O <=> Nitrate + Reduced acceptor (R00798, EC 1.7.99.-). Catalysed by nitrate reductase / nitrite oxidoreductase, alpha subunit: narG (CDHC02_0448); nitrate reductase / nitrite oxidoreductase, beta subunit: narH (CDHC02_0447); nitrate reductase gamma subunit: narI (CDHC02_0445).
(2) Nitrite <=> Nitric oxide. Nitric oxide + H2O + Ferricytochrome c <=> Nitrite + Ferrocytochrome c + H+ (R00783, EC 1.7.2.1). Catalysed by nitrite reductase (NO-forming): CDHC02_1780. Alternatively: Nitric oxide + H2O + Oxidized azurin <=> Nitrite + Reduced azurin + H+ (R00785, EC 1.7.2.1). Catalysed by nitrite reductase (NO-forming): CDHC02_1780.
(3) Nitric oxide <=> Nitrous oxide. 2 Nitric oxide + 2 Ferrocytochrome c + 2 H+ <=> Nitrous oxide + 2 Ferricytochrome c + H2O (R00294, EC 1.7.2.5). Catalysed by nitric oxide reductase subunit B: CDHC02_2110.
(4) Nitrous oxide <=> Nitrogen. Reaction R02804. No gene is listed for this step.

Adenine ribonucleotide degradation, AMP => Urate (module M00958, partly present)
(1) AMP <=> IMP. Reaction R00181. No gene is listed for this step.
(2) IMP <=> Inosine. IMP + H2O <=> Inosine + Orthophosphate (R01126, EC 3.1.3.5). Catalysed by 5'-nucleotidase: CDHC02_1563.
(3) From the substrate of step 1: AMP <=> Adenosine. AMP + H2O <=> Adenosine + Orthophosphate (R00183, EC 3.1.3.5). Catalysed by 5'-nucleotidase: CDHC02_1563.
(4) Adenosine <=> Inosine. Adenosine + H2O <=> Inosine + Ammonia (R01560, EC 3.5.4.4). Catalysed by adenosine deaminase: CDHC02_0584; purine-nucleoside/S-methyl-5'-thioadenosine phosphorylase / adenosine deaminase: CDHC02_1479.
(5) Inosine <=> Hypoxanthine. Inosine + Orthophosphate <=> Hypoxanthine + alpha-D-Ribose 1-phosphate (R01863, EC 2.4.2.1). Catalysed by purine-nucleoside phosphorylase: deoD (CDHC02_0224); purine-nucleoside/S-methyl-5'-thioadenosine phosphorylase / adenosine deaminase: CDHC02_1479.
(6) Hypoxanthine <=> Xanthine. Reaction R01768 or R01769. No gene is listed for this step.
(7) Xanthine <=> Urate. Reaction R02103 or R02107. No gene is listed for this step.

Phenylalanine biosynthesis, chorismate => phenylpyruvate => phenylalanine (module M00024, partly present)
(1) Chorismate <=> Prephenate (R01715, EC 5.4.99.5). Catalysed by chorismate mutase: CDHC02_0748.
(2) Prephenate <=> Phenylpyruvate. Prephenate <=> Phenylpyruvate + H2O + CO2 (R01373, EC 4.2.1.51). Catalysed by prephenate dehydratase: pheA (CDHC02_2107).
(3) Phenylpyruvate <=> L-Phenylalanine. L-Phenylalanine + 2-Oxoglutarate <=> Phenylpyruvate + L-Glutamate (R00694, EC 2.6.1.9). Catalysed by histidinol-phosphate aminotransferase: CDHC02_0183, hisC, CDHC02_1552.

Tyrosine biosynthesis, chorismate => HPP => tyrosine (module M00025, partly present)
(1) Chorismate <=> Prephenate. Reaction R01715 (CDHC02_0748), as in step 1 of module M00024.
(2) Prephenate <=> 3-(4-Hydroxyphenyl)pyruvate. Prephenate + NAD+ <=> 3-(4-Hydroxyphenyl)pyruvate + CO2 + NADH + H+ (R01728, EC 1.3.1.12). Catalysed by prephenate dehydrogenase: tyrA (CDHC02_0199).
(3) 3-(4-Hydroxyphenyl)pyruvate <=> L-Tyrosine. L-Tyrosine + 2-Oxoglutarate <=> 3-(4-Hydroxyphenyl)pyruvate + L-Glutamate (R00734, EC 2.6.1.9). Catalysed by histidinol-phosphate aminotransferase: CDHC02_0183, hisC, CDHC02_1552.

Pyrimidine ribonucleotide biosynthesis, UMP => UDP/UTP,CDP/CTP (module M00052, partly present)
(1) UMP <=> UDP. ATP + UMP <=> ADP + UDP (R00158, EC 2.7.4.22). Catalysed by uridylate kinase: pyrH (CDHC02_1403).
(2) UDP <=> UTP. ATP + UDP <=> ADP + UTP (R00156, EC 2.7.4.6). Catalysed by nucleoside-diphosphate kinase: ndk.
(3) UTP <=> CTP. Reaction R00571 or R00573. No gene is listed for this step.
(4) CTP <=> CDP. ATP + CDP <=> ADP + CTP (R00570, EC 2.7.4.6). Catalysed by nucleoside-diphosphate kinase: ndk.

Isoleucine biosynthesis, pyruvate => 2-oxobutanoate (module M00535, partly present)
(1) Pyruvate <=> (R)-2-Methylmalate. Reaction R07399. No gene is listed for this step.
(2) (R)-2-Methylmalate <=> 2-Methylmaleate. (R)-2-Methylmalate <=> 2-Methylmaleate + H2O (R03896, EC 4.2.1.35). Catalysed by 3-isopropylmalate/(R)-2-methylmalate dehydratase large subunit: leuC; 3-isopropylmalate/(R)-2-methylmalate dehydratase small subunit: leuD.
(3) 2-Methylmaleate <=> D-erythro-3-Methylmalate. 2-Methylmaleate + H2O <=> D-erythro-3-Methylmalate (R03898, EC 4.2.1.35). Catalysed by 3-isopropylmalate/(R)-2-methylmalate dehydratase large subunit: leuC; 3-isopropylmalate/(R)-2-methylmalate dehydratase small subunit: leuD.
(4) D-erythro-3-Methylmalate <=> 2-Oxobutanoate. 2-Oxobutanoate + CO2 + NADH + H+ <=> D-erythro-3-Methylmalate + NAD+ (R00994, EC 1.1.1.85). Catalysed by 3-isopropylmalate dehydrogenase: leuB.

Trehalose biosynthesis, D-glucose-1P => trehalose (module M00565, partly present)
(1) D-Glucose 1-phosphate <=> ADP-glucose. ATP + D-Glucose 1-phosphate <=> Diphosphate + ADP-glucose (R00948, EC 2.7.7.27). Catalysed by glucose-1-phosphate adenylyltransferase: CDHC02_0899.
(2) ADP-glucose <=> Amylose. Reaction R02421. No gene is listed for this step.
(3) Amylose <=> Starch (R02110, EC 2.4.1.18). Catalysed by 1,4-alpha-glucan branching enzyme: glgB (CDHC02_0973).
(4) Starch <=> Maltodextrin. Starch + n H2O <=> (n+1) Maltodextrin (R11261, EC 3.2.1.68). Catalysed by isoamylase: glgX (CDHC02_1458).
(5) Maltodextrin <=> 1-alpha-D-[(1->4)-alpha-D-Glucosyl](n-1)-alpha-D-glucopyranoside. Reaction R01824. No gene is listed for this step.
(6) 1-alpha-D-[(1->4)-alpha-D-Glucosyl](n-1)-alpha-D-glucopyranoside <=> alpha,alpha-Trehalose. Reaction R11256. No gene is listed for this step.

Thiamine salvage pathway, HMP/HET => TMP (module M00899, partly present)
(1) 5-(2-Hydroxyethyl)-4-methylthiazole <=> 4-Methyl-5-(2-phosphooxyethyl)thiazole. Reaction R04448. No gene is listed for this step.
(2) New starting compound: 4-Amino-5-hydroxymethyl-2-methylpyrimidine <=> 4-Amino-2-methyl-5-(phosphooxymethyl)pyrimidine. ATP + 4-Amino-5-hydroxymethyl-2-methylpyrimidine <=> ADP + 4-Amino-2-methyl-5-(phosphooxymethyl)pyrimidine (R03471, EC 2.7.1.49). Catalysed by hydroxymethylpyrimidine/phosphomethylpyrimidine kinase: thiD.
(3) 4-Amino-2-methyl-5-(phosphooxymethyl)pyrimidine <=> 4-Amino-5-hydroxymethyl-2-methylpyrimidine diphosphate. Reaction R04509 (thiD), as in step 7 of module M00895.
(4) 4-Amino-5-hydroxymethyl-2-methylpyrimidine diphosphate + 4-Methyl-5-(2-phosphooxyethyl)thiazole <=> Thiamin monophosphate. 4-Amino-5-hydroxymethyl-2-methylpyrimidine diphosphate + 4-Methyl-5-(2-phosphooxyethyl)thiazole <=> Diphosphate + Thiamin monophosphate (R03223, EC 2.5.1.3). Catalysed by thiamine-phosphate pyrophosphorylase: thiE.

Methionine degradation (module M00035, partly present)
(1) L-Methionine <=> S-Adenosyl-L-methionine. Orthophosphate + Diphosphate + S-Adenosyl-L-methionine <=> ATP + L-Methionine + H2O (R00177, EC 2.5.1.6). Catalysed by S-adenosylmethionine synthetase: metK1 (CDHC02_1231), metK2 (CDHC02_1655).
(2) S-Adenosyl-L-methionine <=> S-Adenosyl-L-homocysteine. Reaction R04858. No gene is listed for this step.
(3) S-Adenosyl-L-homocysteine <=> L-Homocysteine. S-Adenosyl-L-homocysteine + H2O <=> Adenosine + L-Homocysteine (R00192, EC 3.13.2.1). Catalysed by adenosylhomocysteinase: sahH (CDHC02_0636).
(4) L-Serine + L-Homocysteine <=> L-Cystathionine. Reaction R01290. No gene is listed for this step.

Guanine ribonucleotide degradation, GMP => Urate (module M00959, partly present)
(1) GMP <=> Guanosine. GMP + H2O <=> Guanosine + Orthophosphate (R01227, EC 3.1.3.5). Catalysed by 5'-nucleotidase: CDHC02_1563.
